Gut microbiome atlas model msp_0649: genome-scale metabolic model of Acidaminococcus sp. Marseille-P4266 (metagenomic species pangenome msp_0649)
An automatically built model of a metagenomic species pangenome from the Human Gut Microbiome Atlas. It has no gene rules.

The model has 1505 reactions, 1503 metabolites and 0 genes. Metabolites by compartment: cytosol 1364, boundary 138, extracellularC 1.
The model file names no subsystems; reactions are grouped by the subsystem or pathway that their identifiers have in BiGG, VMH, KEGG or MetaCyc, so a group may be only a fragment of its pathway.

Subsystems (reactions, genes):
- Reactions with no subsystem: 429, 0
- Transport: 149, 0
- Exchange and demand reactions: 128, 0
- Purine metabolism: 54, 0
- Pyrimidine metabolism: 39, 0
- Fatty acid biosynthesis: 33, 0
- Cysteine and methionine metabolism: 31, 0
- Galactose metabolism: 19, 0
- Phenylalanine, tyrosine and tryptophan biosynthesis: 19, 0
- Alanine, aspartate and glutamate metabolism: 18, 0
- Glycine, serine and threonine metabolism: 18, 0
- Arginine and proline metabolism: 18, 0
- Lysine biosynthesis: 17, 0
- Terpenoid backbone biosynthesis: 17, 0
- Nicotinate and nicotinamide metabolism: 16, 0
- Aminoacyl-tRNA biosynthesis: 16, 0
- Glycolysis / Gluconeogenesis: 15, 0
- Porphyrin and chlorophyll metabolism: 15, 0
- Lipopolysaccharide biosynthesis: 15, 0
- Pyruvate metabolism: 13, 0
- Histidine metabolism: 13, 0
- Propanoate metabolism: 12, 0
- Valine, leucine and isoleucine biosynthesis: 12, 0
- Pentose phosphate pathway: 12, 0
- Pantothenate and CoA biosynthesis: 11, 0
- Glyoxylate and dicarboxylate metabolism: 11, 0
- Folate biosynthesis: 11, 0
- One carbon pool by folate: 11, 0
- Glycerolipid metabolism: 11, 0
- Drug metabolism - other enzymes: 11, 0
- Butanoate metabolism: 10, 0
- Fatty Acid Degradation: 10, 0
- Citrate cycle (TCA cycle): 10, 0
- Amino sugar and nucleotide sugar metabolism: 10, 0
- Thiamine metabolism: 10, 0
- Riboflavin metabolism: 9, 0
- Pentose and glucuronate interconversions: 9, 0
- Benzoate degradation: 8, 0
- Vitamin B6 metabolism: 8, 0
- Ascorbate and aldarate metabolism: 8, 0
- Peptidoglycan biosynthesis: 8, 0
- Chloroalkane and chloroalkene degradation: 8, 0
- Cyanoamino acid metabolism: 7, 0
- Tryptophan metabolism: 7, 0
- Fructose and mannose metabolism: 7, 0
- Phenylalanine metabolism: 6, 0
- Glutathione metabolism: 6, 0
- Glycerophospholipid metabolism: 6, 0
- Tyrosine metabolism: 6, 0
- Streptomycin biosynthesis: 6, 0
- Selenocompound metabolism: 6, 0
- Methane metabolism: 5, 0
- Biotin metabolism: 5, 0
- Nitrogen metabolism: 4, 0
- D-Glutamine and D-glutamate metabolism: 4, 0
- beta-Alanine metabolism: 4, 0
- Sulfur metabolism: 4, 0
- Ubiquinone and other terpenoid-quinone biosynthesis: 4, 0
- Starch and sucrose metabolism: 4, 0
- Primary bile acid biosynthesis: 4, 0
- Steroid hormone biosynthesis: 4, 0
- Chlorocyclohexane and chlorobenzene degradation: 4, 0
- Taurine and hypotaurine metabolism: 3, 0
- Lysine degradation: 3, 0
- Carbon fixation in photosynthetic organisms: 3, 0
- Aminobenzoate degradation: 3, 0
- Valine, leucine and isoleucine degradation: 3, 0
- C5-Branched dibasic acid metabolism: 3, 0
- Sphingolipid metabolism: 3, 0
- Arachidonic acid metabolism: 3, 0
- Ether lipid metabolism: 3, 0
- alpha-Linolenic acid metabolism: 3, 0
- Nitrotoluene degradation: 3, 0
- Carbon fixation pathways in prokaryotes: 2, 0
- D-Alanine metabolism: 2, 0
- Synthesis and degradation of ketone bodies: 2, 0
- Inositol phosphate metabolism: 2, 0
- 4-hydroxyphenylacetate degradation: 2, 0
- L-idonate degradation: 2, 0
- Phosphonate and phosphinate metabolism: 2, 0
- Phenylpropanoid biosynthesis: 2, 0
- Styrene degradation: 2, 0
- Butirosin and neomycin biosynthesis: 2, 0
- Limonene and pinene degradation: 2, 0
- Naphthalene degradation: 2, 0
- glycine betaine biosynthesis IV (from glycine): 2, 0
- Biosynthesis of unsaturated fatty acids: 2, 0
- (aminomethyl)phosphonate degradation: 1, 0
- superpathway of chorismate metabolism: 1, 0
- S-methyl-5-thio-alpha-D-ribose 1-phosphate degradation II: 1, 0
- beta-alanine biosynthesis II: 1, 0
- Fatty acid elongation: 1, 0
- superpathway of (Kdo)2-lipid A biosynthesis: 1, 0
- sedoheptulose bisphosphate bypass: 1, 0
- L-lysine biosynthesis I: 1, 0
- glycocholate metabolism (bacteria): 1, 0
- Tropane, piperidine and pyridine alkaloid biosynthesis: 1, 0
- methylglyoxal degradation VI: 1, 0
- superpathway of seleno-compound metabolism: 1, 0
- Caprolactam degradation: 1, 0
- arachidonate metabolites biosynthesis: 1, 0
- D-Arginine and D-ornithine metabolism: 1, 0
- lactose degradation II: 1, 0
- poly(ribitol phosphate) wall teichoic acid biosynthesis I (B. subtilis): 1, 0
- acetyl-CoA fermentation to butanoate II: 1, 0
- Biosynthesis of ansamycins: 1, 0
- Biosynthesis of vancomycin group antibiotics: 1, 0
- Metabolism of xenobiotics by cytochrome P450: 1, 0
- oxalate degradation II: 1, 0
- long-chain fatty acid activation: 1, 0
- N-Glycan biosynthesis: 1, 0
- Penicillin and cephalosporin biosynthesis: 1, 0
- UREA CYCLE: 1, 0
- vancomycin resistance I: 1, 0
- Geraniol degradation: 1, 0
- enterobacterial common antigen biosynthesis: 1, 0
- superpathway of fatty acid biosynthesis II (plant): 1, 0
- superpathway of branched chain amino acid biosynthesis: 1, 0
- superpathway of phospholipid biosynthesis I (bacteria): 1, 0
- Flavone and flavonol biosynthesis: 1, 0
- Drug metabolism - cytochrome P450: 1, 0
- sulfide oxidation III (persulfide dioxygenase): 1, 0
- ketogluconate metabolism: 1, 0
- Polyketide sugar unit biosynthesis: 1, 0
- ATP biosynthesis: 1, 0
- L-leucine degradation I: 1, 0

Biomass reaction Biomass_Bacteria: 54.613 H2O + 59.98 ATP + 0.001787 NAD + 4.5e-05 NADH + 0.000335 NADPH + 0.000112 NADP + 0.000168 CoA + 0.01128 NH3 + 0.000223 FAD + 0.000223 Pyridoxal phosphate + 0.000223 S-Adenosyl-L-methionine + 0.000279 Acetyl-CoA + 0.2557 L-Glutamate + 0.000223 Heme + 0.003008 Mn2+ + 0.5953 Glycine + 0.003008 Zn2+ + 0.4991 L-Alanine + 0.2091 GTP + 0.3334 L-Lysine + 0.2342 L-Aspartate + 0.000223 GSH + 0.00376 Sulfate + 0.2874 L-Arginine + 0.1298 CTP + 0.2557 L-Glutamine + 0.2097 L-Serine + 0.000223 TPP + 0.003008 Cu2+ + 0.1493 L-Methionine + 0.1401 UTP + 0.004512 Ca2+ + 0.05523 L-Tryptophan + 0.18 L-Phenylalanine + 0.134 L-Tyrosine + 3.1e-05 Malonyl-CoA + 9.8e-05 Succinyl-CoA + 0.08899 L-Cysteine + 0.000223 Tetrahydrofolate + 0.004512 Cl- + 0.4378 L-Leucine + 0.02481 dATP + 0.03327 Putrescine + 0.0921 L-Histidine + 0.000223 5-10-Methylenetetrahydrofolate + 0.2148 L-Proline + 0.2342 L-Asparagine + 0.003008 Co2+ + 0.4119 L-Valine + 0.2465 L-Threonine + 0.000223 10-Formyltetrahydrofolate + 0.000223 Chorismate + 0.000223 Riboflavin + 0.02561 dGTP + 0.007519 Mg + 0.006744 Spermidine + 0.2823 L-Isoleucine + 0.000223 5-Methyltetrahydrofolate + 0.02561 dCTP + 0.02481 TTP + 0.000223 Siroheme + 5.5e-05 Bactoprenyl diphosphate + 0.006767 Fe2+ + 0.006767 fe3 + 0.001345 two linked disacharide tripeptide murein units (uncrosslinked, middle of chain) + 0.000605 two disacharide linked murein units, tripeptide crosslinked tetrapeptide (A2pm->D-ala) (middle of chain) + 0.005381 two linked disacharide tetrapeptide murein units (uncrosslinked, middle of chain) + 0.005448 two disacharide linked murein units, tetrapeptide corsslinked tetrapeptide (A2pm->D-ala) (middle of chain) + 0.000673 three disacharide linked murein units (tetrapeptide crosslinked tetrapeptide (A2pm->D-ala) & tetrapeptide corsslinked tetrapeptide (A2pm->D-ala)) (middle of chain) => 59.81 ADP + 58.8062 Phosphate + 0.7498 PPi + 59.81 H+ + Biomass